De Novo Triacylglycerol Biosynthesis TG(18:1(9Z)/20:3(5Z,8Z,11Z)/24:0) (SMP0066533, PW067543)

Organism: Mus musculus
Category: Metabolite Pathway / Metabolic

Reactions
1. NADH + Dihydroxyacetone phosphate + Hydrogen Ion => NAD + Glycerol 3-phosphate; catalyst: Glycerol-3-phosphate dehydrogenase [NAD(+)], cytoplasmic (Gpd1)
2. Oleoyl-CoA + Glycerol 3-phosphate => Coenzyme A + LPA(18:1(9Z)/0:0); catalyst: Glycerol-3-phosphate acyltransferase 1, mitochondrial (Gpam)
3. Transport: LPA(18:1(9Z)/0:0) [Mitochondrial Outer Membrane] => LPA(18:1(9Z)/0:0) [Endoplasmic Reticulum Membrane]
4. LPA(18:1(9Z)/0:0) + Meadoyl-CoA => Coenzyme A + PA(18:1(9Z)/20:3(5Z,8Z,11Z)); catalyst: 1-acyl-sn-glycerol-3-phosphate acyltransferase beta (Agpat2)
5. PA(18:1(9Z)/20:3(5Z,8Z,11Z)) + Water => DG(18:1(9Z)/20:3(5Z,8Z,11Z)/0:0) + Phosphate; catalyst: Phosphatidate phosphatase LPIN1 (Lpin1)
6. DG(18:1(9Z)/20:3(5Z,8Z,11Z)/0:0) + Tetracosanoyl-CoA => Coenzyme A + TG(18:1(9Z)/20:3(5Z,8Z,11Z)/24:0); catalyst: Diacylglycerol O-acyltransferase 1 (Dgat1)

Linked pathways
Glycolysis via Dihydroxyacetone phosphate

Proteins
Diacylglycerol O-acyltransferase 1 (Dgat1, Q9Z2A7); Glycerol-3-phosphate acyltransferase 1, mitochondrial (Gpam, Q61586); Phosphatidate phosphatase LPIN1 (Lpin1, Q91ZP3); 1-acyl-sn-glycerol-3-phosphate acyltransferase beta (Agpat2, Q8K3K7); Glycerol-3-phosphate dehydrogenase [NAD(+)], cytoplasmic (Gpd1, P13707)

Metabolites
Coenzyme A; DG(18:1(9Z)/20:3(5Z,8Z,11Z)/0:0); Dihydroxyacetone phosphate; Glycerol 3-phosphate; Hydrogen Ion; LPA(18:1(9Z)/0:0); Meadoyl-CoA; NAD; NADH; Oleoyl-CoA; PA(18:1(9Z)/20:3(5Z,8Z,11Z)); Phosphate; TG(18:1(9Z)/20:3(5Z,8Z,11Z)/24:0); Tetracosanoyl-CoA; Water

Description
A triglyceride (TG, triacylglycerol, TAG, or triacylglyceride) is an ester derived from glycerol and three fatty acids. Triglycerides are the main constituents of body fat in humans and other animals, as well as vegetable fat. They are also present in the blood to enable the bidirectional transference of adipose fat and blood glucose from the liver, and are a major component of human skin oils (Wikipedia). De novo biosynthesis of triglycerides is also known as the phosphatidic acid pathway, and it is mainly associated with the liver and adipose tissue. All membrane-localized enzymes are coloured dark green in the image. First, dihydroxyacetone phosphate (or glycerone phosphate) from glycolysis is used by the cytosolic enzyme glycerol-3-phosphate dehydrogenase [NAD(+)] to synthesize sn-glycerol 3-phosphate. Second, the mitochondrial outer membrane enzyme glycerol-3-phosphate acyltransferase esterifies an acyl-group to the sn-1 position of sn-glycerol 3-phosphate to form 1-acyl-sn-glycerol 3-phosphate (lysophosphatidic acid or LPA). The next three steps are localized to the endoplasmic reticulum membrane. The enzyme 1-acyl-sn-glycerol-3-phosphate acyltransferase converts LPA into phosphatidic acid (1,2-diacyl-sn-glycerol 3-phosphate) by esterifying an acyl-group to the sn-2 position of the glycerol backbone. Next, magnesium-dependent phosphatidate phosphatase catalyzes the conversion of phosphatidic acid into diacylglycerol. Last, the enzyme diacylglycerol O-acyltransferase synthesizes triacylglycerol from diacylglycerol and a fatty acyl-CoA.

References
PMID 8944226, PMID 3027100, PMID 3755721, PMID 3015943, PMID 11792863, PMID 11138012, PMID 16141072